Transport, periplasmatic in Salmonella bongori NCTC 12419 (part 2 of 2)
Subsystem of AGORA2 Salmonella bongori NCTC 12419, a genome-scale metabolic model of Salmonella bongori NCTC 12419, version 2.01. It holds 377 reactions.

reaction | equation | compartment | EC | gene rule | PMID
Glycyl-L-aspartate diffusion extracellular to periplasm | Glycyl-L-aspartate [extracellular space] <=> Glycyl-L-aspartate [periplasm] | several | - | - | -
Glycyl-L-aspartate transport via ABC system, periplasmatic | ATP [cytosol] + Glycyl-L-aspartate [periplasm] + H2O [cytosol] => ADP [cytosol] + Glycyl-L-aspartate [cytosol] + H+ [cytosol] + phosphate [cytosol] | several | - | - | -
glycine betaine diffusion extracellular to periplasm | glycine betaine [extracellular space] <=> glycine betaine [periplasm] | several | - | - | -
Glycine betaine transport via ABC system, periplasmatic | ATP [cytosol] + glycine betaine [periplasm] + H2O [cytosol] => ADP [cytosol] + glycine betaine [cytosol] + H+ [cytosol] + phosphate [cytosol] | several | - | - | -
Glycerol 3-phosphate diffusion extracellular to periplasm | Glycerol 3-phosphate [extracellular space] <=> Glycerol 3-phosphate [periplasm] | several | - | - | -
sn-Glycerol 3-phosphate transport via ABC system, periplasmatic | ATP [cytosol] + Glycerol 3-phosphate [periplasm] + H2O [cytosol] => ADP [cytosol] + Glycerol 3-phosphate [cytosol] + H+ [cytosol] + phosphate [cytosol] | several | 3.6.3.20 | - | -
glycerol-3-phosphate transport in via proton symport irreversible, periplasmatic | Glycerol 3-phosphate [periplasm] + H+ [periplasm] => Glycerol 3-phosphate [cytosol] + H+ [cytosol] | several | - | - | -
Gly-Cys diffusion extracellular to periplasm | Gly-Cys [extracellular space] <=> Gly-Cys [periplasm] | several | - | - | -
Gly-Cys ABC transporter, periplasmatic | ATP [cytosol] + Gly-Cys [periplasm] + H2O [cytosol] => ADP [cytosol] + Gly-Cys [cytosol] + H+ [cytosol] + phosphate [cytosol] | several | - | - | -
Glycerol diffusion extracellular to periplasm | Glycerol [extracellular space] <=> Glycerol [periplasm] | several | - | - | -
Glycerol Transport via Channel, periplasmatic | Glycerol [cytosol] <=> Glycerol [periplasm] | several | - | - | -
Glycyl-L-glutamine diffusion extracellular to periplasm | Glycyl-L-glutamine [extracellular space] <=> Glycyl-L-glutamine [periplasm] | several | - | - | -
Glycyl-L-glutamine transport via ABC system, periplasmatic | ATP [cytosol] + Glycyl-L-glutamine [periplasm] + H2O [cytosol] => ADP [cytosol] + Glycyl-L-glutamine [cytosol] + H+ [cytosol] + phosphate [cytosol] | several | - | - | -
Glycyl-L-glutamate diffusion extracellular to periplasm | Glycyl-L-glutamate [extracellular space] <=> Glycyl-L-glutamate [periplasm] | several | - | - | -
Glycyl-L-glutamate transport via ABC system, periplasmatic | ATP [cytosol] + Glycyl-L-glutamate [periplasm] + H2O [cytosol] => ADP [cytosol] + Glycyl-L-glutamate [cytosol] + H+ [cytosol] + phosphate [cytosol] | several | - | - | -
Glycylleucine diffusion extracellular to periplasm | Glycylleucine [extracellular space] <=> Glycylleucine [periplasm] | several | - | - | -
Transport of Glycylleucine by the Apical Pept1 Amino Acid Transporters, periplasmatic | Glycylleucine [periplasm] + H+ [periplasm] => Glycylleucine [cytosol] + H+ [cytosol] | several | - | - | -
Glycyl-L-methionine diffusion extracellular to periplasm | Glycyl-L-methionine [extracellular space] <=> Glycyl-L-methionine [periplasm] | several | - | - | -
Glycyl-L-methionine transport via ABC system, periplasmatic | ATP [cytosol] + Glycyl-L-methionine [periplasm] + H2O [cytosol] => ADP [cytosol] + Glycyl-L-methionine [cytosol] + H+ [cytosol] + phosphate [cytosol] | several | - | - | -
Glycylphenylalanine diffusion extracellular to periplasm | Glycylphenylalanine [extracellular space] <=> Glycylphenylalanine [periplasm] | several | - | - | -
Glycyl-L-phenylalanine transport via ABC system, periplasmatic | ATP [cytosol] + Glycylphenylalanine [periplasm] + H2O [cytosol] => ADP [cytosol] + Glycylphenylalanine [cytosol] + H+ [cytosol] + phosphate [cytosol] | several | - | - | -
Glycylproline diffusion extracellular to periplasm | Glycylproline [extracellular space] <=> Glycylproline [periplasm] | several | - | - | -
Glycyl-L-proline transport via ABC system, periplasmatic | ATP [cytosol] + Glycylproline [periplasm] + H2O [cytosol] => ADP [cytosol] + Glycylproline [cytosol] + H+ [cytosol] + phosphate [cytosol] | several | - | - | -
Glycyl-L-tyrosine diffusion extracellular to periplasm | Glycyl-L-tyrosine [extracellular space] <=> Glycyl-L-tyrosine [periplasm] | several | - | - | -
Glycyl-L-tyrosine transport via ABC system, periplasmatic | ATP [cytosol] + Glycyl-L-tyrosine [periplasm] + H2O [cytosol] => ADP [cytosol] + Glycyl-L-tyrosine [cytosol] + H+ [cytosol] + phosphate [cytosol] | several | - | - | -
Glycine diffusion extracellular to periplasm | Glycine [extracellular space] <=> Glycine [periplasm] | several | - | - | -
Glycine Reversible Transport via Proton Symport, periplasmatic | Glycine [periplasm] + H+ [periplasm] <=> Glycine [cytosol] + H+ [cytosol] | several | - | - | -
Guanosine diffusion extracellular to periplasm | Guanosine [extracellular space] <=> Guanosine [periplasm] | several | - | - | -
Guanosine Transport in via Proton Symport Reversible, periplasmatic | Guanosine [periplasm] + H+ [periplasm] <=> Guanosine [cytosol] + H+ [cytosol] | several | - | - | -
Water diffusion extracellular to periplasm | H2O [extracellular space] <=> H2O [periplasm] | several | - | - | -
H2O Transport via Diffusion, periplasmatic | H2O [periplasm] <=> H2O [cytosol] | several | - | - | -
Hydrogen sulfide diffusion extracellular to periplasm | Hydrogen sulfide [extracellular space] <=> Hydrogen sulfide [periplasm] | several | - | - | -
h2s transport (diffusion), periplasmatic | Hydrogen sulfide [periplasm] <=> Hydrogen sulfide [cytosol] | several | - | - | -
Hexadecanoate (n-C16:0) diffusion extracellular to periplasm | Hexadecanoate (n-C16:0) [extracellular space] <=> Hexadecanoate (n-C16:0) [periplasm] | several | - | - | -
Hexadecanoate transport via proton symport, periplasmatic | H+ [periplasm] + Hexadecanoate (n-C16:0) [periplasm] => H+ [cytosol] + Hexadecanoate (n-C16:0) [cytosol] | several | - | - | -
Mercury (Hg+2) ABC transporter, periplasmatic | ATP [cytosol] + H2O [cytosol] + Hg2+ [cytosol] => ADP [cytosol] + H+ [cytosol] + Hg2+ [periplasm] + phosphate [cytosol] | several | - | - | -
Hg2+ diffusion extracellular to periplasm | Hg2+ [extracellular space] <=> Hg2+ [periplasm] | several | - | - | -
L-histidine diffusion extracellular to periplasm | L-histidine [extracellular space] <=> L-histidine [periplasm] | several | - | - | -
L-histidine transport via ABC system, periplasmatic | ATP [cytosol] + H2O [cytosol] + L-histidine [periplasm] => ADP [cytosol] + H+ [cytosol] + L-histidine [cytosol] + phosphate [cytosol] | several | 3.6.3.21 | - | -
Hypoxanthine diffusion extracellular to periplasm | Hypoxanthine [extracellular space] <=> Hypoxanthine [periplasm] | several | - | - | -
Hypoxanthine transport irreversible, periplasmatic | Hypoxanthine [periplasm] => Hypoxanthine [cytosol] | several | - | - | -
proton diffusion extracellular to periplasm | H+ [extracellular space] <=> H+ [periplasm] | several | - | - | -
L-Idonate diffusion extracellular to periplasm | L-Idonate [extracellular space] <=> L-Idonate [periplasm] | several | - | - | -
L-idonate transport via proton symport, reversible, periplasmatic | H+ [periplasm] + L-Idonate [periplasm] <=> H+ [cytosol] + L-Idonate [cytosol] | several | 3.6.3 | - | -
L-isoleucine diffusion extracellular to periplasm | L-isoleucine [extracellular space] <=> L-isoleucine [periplasm] | several | - | - | -
L-isoleucine transport via ABC system, periplasmatic | ATP [cytosol] + H2O [cytosol] + L-isoleucine [periplasm] => ADP [cytosol] + H+ [cytosol] + L-isoleucine [cytosol] + phosphate [cytosol] | several | - | - | -
L-isoleucine reversible transport via proton symport, periplasmatic | H+ [periplasm] + L-isoleucine [periplasm] <=> H+ [cytosol] + L-isoleucine [cytosol] | several | - | - | -
Inosine diffusion extracellular to periplasm | Inosine [extracellular space] <=> Inosine [periplasm] | several | - | - | -
Inosine Transport in via Proton Symport, Reversible, periplasmatic | H+ [periplasm] + Inosine [periplasm] <=> H+ [cytosol] + Inosine [cytosol] | several | - | - | -
Isoniazid diffusion extracellular to periplasm | Isoniazid [extracellular space] <=> Isoniazid [periplasm] | several | - | - | -
Isoniazid permease, periplasmatic | Isoniazid [periplasm] <=> Isoniazid [cytosol] | several | - | - | -
potassium diffusion extracellular to periplasm | potassium [extracellular space] <=> potassium [periplasm] | several | - | - | -
potassium transport via uniport reversible (facilitated diffusion), periplasmatic | potassium [periplasm] <=> potassium [cytosol] | several | - | - | -
potassium proton antiporter irreversible, periplasmatic | H+ [periplasm] + potassium [cytosol] => H+ [cytosol] + potassium [periplasm] | several | - | - | -
Lactulose diffusion extracellular to periplasm | Lactulose [extracellular space] <=> Lactulose [periplasm] | several | - | - | -
D-lactate diffusion extracellular to periplasm | D-lactate [extracellular space] <=> D-lactate [periplasm] | several | - | - | -
D-Lactate Transport via Proton Symport, periplasmatic | H+ [periplasm] + D-lactate [periplasm] <=> H+ [cytosol] + D-lactate [cytosol] | several | - | - | -
L-lactate diffusion extracellular to periplasm | L-lactate [extracellular space] <=> L-lactate [periplasm] | several | - | - | -
L-Lactate Reversible Transport via Proton Symport, periplasmatic | H+ [periplasm] + L-lactate [periplasm] <=> H+ [cytosol] + L-lactate [cytosol] | several | - | - | -
L-leucine diffusion extracellular to periplasm | L-leucine [extracellular space] <=> L-leucine [periplasm] | several | - | - | -
L-leucine transport via ABC system, periplasmatic | ATP [cytosol] + H2O [cytosol] + L-leucine [periplasm] => ADP [cytosol] + H+ [cytosol] + L-leucine [cytosol] + phosphate [cytosol] | several | - | - | -
L-leucine reversible transport via proton symport, periplasmatic | H+ [periplasm] + L-leucine [periplasm] <=> H+ [cytosol] + L-leucine [cytosol] | several | - | - | -
Maltohexaose diffusion extracellular to periplasm | Maltohexaose [extracellular space] <=> Maltohexaose [periplasm] | several | - | - | -
maltohexaose transport via ABC system, periplasmatic | ATP [cytosol] + H2O [cytosol] + Maltohexaose [periplasm] => ADP [cytosol] + H+ [cytosol] + Maltohexaose [cytosol] + phosphate [cytosol] | several | - | - | -
maltotriose diffusion extracellular to periplasm | maltotriose [extracellular space] <=> maltotriose [periplasm] | several | - | - | -
Maltotriose transport via ABC system, periplasmatic | ATP [cytosol] + H2O [cytosol] + maltotriose [periplasm] => ADP [cytosol] + H+ [cytosol] + maltotriose [cytosol] + phosphate [cytosol] | several | 3.6.3 | - | -
Maltose diffusion extracellular to periplasm | Maltose [extracellular space] <=> Maltose [periplasm] | several | - | - | -
maltose transport via ABC system, periplasmatic | ATP [cytosol] + H2O [cytosol] + Maltose [periplasm] => ADP [cytosol] + H+ [cytosol] + Maltose [cytosol] + phosphate [cytosol] | several | 3.6.3.19 | - | -
maltose transport via PEP:Pyr PTS, periplasmatic | Maltose [periplasm] + Phosphoenolpyruvate [cytosol] => Maltose 6-phosphate [cytosol] + Pyruvate [cytosol] | several | - | - | -
(S)-malate(2-) diffusion extracellular to periplasm | L-malate [extracellular space] <=> L-malate [periplasm] | several | - | - | -
na1[c]/malate symporter, periplasmatic | L-malate [periplasm] + Sodium [periplasm] <=> L-malate [cytosol] + Sodium [cytosol] | several | - | - | -
L-malate reversible transport via proton symport, periplasmatic | H+ [periplasm] + L-malate [periplasm] <=> H+ [cytosol] + L-malate [cytosol] | several | - | - | -
Malate transport via proton symport (2 H), periplasmatic | 2 H+ [periplasm] + L-malate [periplasm] => 2 H+ [cytosol] + L-malate [cytosol] | several | - | - | -
D-Mannose 6-phosphate diffusion extracellular to periplasm | D-Mannose 6-phosphate [extracellular space] <=> D-Mannose 6-phosphate [periplasm] | several | - | - | -
Mannose-6-phosphate transport via phosphate antiport, periplasmatic | D-Mannose 6-phosphate [periplasm] + 2 phosphate [cytosol] => D-Mannose 6-phosphate [cytosol] + 2 phosphate [periplasm] | several | - | - | -
mannotriose (beta-1,4) diffusion extracellular to periplasm | mannotriose (beta-1,4) [extracellular space] <=> mannotriose (beta-1,4) [periplasm] | several | - | - | -
mannotriose transport via ABC transporter, periplasmatic | ATP [cytosol] + H2O [cytosol] + mannotriose (beta-1,4) [periplasm] => ADP [cytosol] + H+ [cytosol] + mannotriose (beta-1,4) [cytosol] + phosphate [cytosol] | several | - | - | -
D-Mannose diffusion extracellular to periplasm | D-Mannose [extracellular space] <=> D-Mannose [periplasm] | several | - | - | -
D-mannose transport via PEP:Pyr PTS, periplasmatic | D-Mannose [periplasm] + Phosphoenolpyruvate [cytosol] => D-Mannose 6-phosphate [cytosol] + Pyruvate [cytosol] | several | - | - | -
Melibiose diffusion extracellular to periplasm | Melibiose [extracellular space] <=> Melibiose [periplasm] | several | - | - | -
Melibiose transport in via symport, reversible, periplasmatic | H+ [periplasm] + Melibiose [periplasm] <=> H+ [cytosol] + Melibiose [cytosol] | several | - | - | -
L-methionyl-L-alanine diffusion extracellular to periplasm | L-methionyl-L-alanine [extracellular space] <=> L-methionyl-L-alanine [periplasm] | several | - | - | -
L-methionyl-L-alanine transport via ABC system, periplasmatic | ATP [cytosol] + H2O [cytosol] + L-methionyl-L-alanine [periplasm] => ADP [cytosol] + H+ [cytosol] + L-methionyl-L-alanine [cytosol] + phosphate [cytosol] | several | - | - | -
L-methionine-R-sulfoxide diffusion extracellular to periplasm | L-methionine-R-sulfoxide [extracellular space] <=> L-methionine-R-sulfoxide [periplasm] | several | - | - | -
L-methionine R-oxide transport via ABC system, periplasmatic | ATP [cytosol] + H2O [cytosol] + L-methionine-R-sulfoxide [periplasm] => ADP [cytosol] + H+ [cytosol] + L-methionine-R-sulfoxide [cytosol] + phosphate [cytosol] | several | - | - | -
L-Methionine Sulfoxide diffusion extracellular to periplasm | L-Methionine Sulfoxide [extracellular space] <=> L-Methionine Sulfoxide [periplasm] | several | - | - | -
L-methionine S-oxide transport via ABC system, periplasmatic | ATP [cytosol] + H2O [cytosol] + L-Methionine Sulfoxide [periplasm] => ADP [cytosol] + H+ [cytosol] + L-Methionine Sulfoxide [cytosol] + phosphate [cytosol] | several | - | - | -
D-Methionine diffusion extracellular to periplasm | D-Methionine [extracellular space] <=> D-Methionine [periplasm] | several | - | - | -
D-methionine transport via ABC system, periplasmatic | ATP [cytosol] + H2O [cytosol] + D-Methionine [periplasm] => ADP [cytosol] + H+ [cytosol] + D-Methionine [cytosol] + phosphate [cytosol] | several | - | - | -
L-methionine diffusion extracellular to periplasm | L-methionine [extracellular space] <=> L-methionine [periplasm] | several | - | - | -
L-methionine transport via ABC system, periplasmatic | ATP [cytosol] + H2O [cytosol] + L-methionine [periplasm] => ADP [cytosol] + H+ [cytosol] + L-methionine [cytosol] + phosphate [cytosol] | several | - | - | -
magnesium diffusion extracellular to periplasm | magnesium [extracellular space] <=> magnesium [periplasm] | several | - | - | -
magnesium transport via ABC system, periplasmatic | ATP [cytosol] + H2O [cytosol] + magnesium [periplasm] => ADP [cytosol] + H+ [cytosol] + magnesium [cytosol] + phosphate [cytosol] | several | - | - | -
magnesium transport in/out via permease (no H+), periplasmatic | magnesium [cytosol] <=> magnesium [periplasm] | several | - | - | -
Mn2+ diffusion extracellular to periplasm | Mn2+ [extracellular space] <=> Mn2+ [periplasm] | several | - | - | -
manganese transport via ABC system, periplasmatic | ATP [cytosol] + H2O [cytosol] + Mn2+ [periplasm] => ADP [cytosol] + H+ [cytosol] + Mn2+ [cytosol] + phosphate [cytosol] | several | - | - | -
manganese transport in via proton symport, periplasmatic | H+ [periplasm] + Mn2+ [periplasm] => H+ [cytosol] + Mn2+ [cytosol] | several | - | - | -
D-Mannitol diffusion extracellular to periplasm | D-Mannitol [extracellular space] <=> D-Mannitol [periplasm] | several | - | - | -
mannitol transport via PEP:Pyr PTS, periplasmatic | D-Mannitol [periplasm] + Phosphoenolpyruvate [cytosol] => D-Mannitol 1-phosphate [cytosol] + Pyruvate [cytosol] | several | - | - | -
Sodium diffusion extracellular to periplasm | Sodium [extracellular space] <=> Sodium [periplasm] | several | - | - | -
sodium transport out via proton antiport, periplasmatic | H+ [periplasm] + Sodium [cytosol] => H+ [cytosol] + Sodium [periplasm] | several | - | - | -
Nitrosochloramphenicol diffusion extracellular to periplasm | Nitrosochloramphenicol [extracellular space] <=> Nitrosochloramphenicol [periplasm] | several | - | - | -
Transport of Ammonium ion, periplasmatic | Ammonium [periplasm] <=> Ammonium [cytosol] | several | - | - | -
Ammonium diffusion extracellular to periplasm | Ammonium [extracellular space] <=> Ammonium [periplasm] | several | - | - | -
nickel diffusion extracellular to periplasm | nickel [extracellular space] <=> nickel [periplasm] | several | - | - | -
nickel transport via ABC system, periplasmatic | ATP [cytosol] + H2O [cytosol] + nickel [periplasm] => ADP [cytosol] + H+ [cytosol] + nickel [cytosol] + phosphate [cytosol] | several | - | - | -
NMN diffusion extracellular to periplasm | NMN [extracellular space] <=> NMN [periplasm] | several | - | - | -
NMN permease, periplasmatic | NMN [periplasm] => NMN [cytosol] | several | - | - | -
Nitrazepam, Benzalin, Neozepam diffusion extracellular to periplasm | Nitrazepam, Benzalin, Neozepam [extracellular space] <=> Nitrazepam, Benzalin, Neozepam [periplasm] | several | - | - | -
O2 transport in via diffusion, periplasmatic | O2 [periplasm] => O2 [cytosol] | several | - | - | -
O2 diffusion extracellular to periplasm | O2 [extracellular space] <=> O2 [periplasm] | several | - | - | -
octadecanoate (n-C18:0) diffusion extracellular to periplasm | octadecanoate (n-C18:0) [extracellular space] <=> octadecanoate (n-C18:0) [periplasm] | several | - | - | -
Octadecanoate transport via proton symport, periplasmatic | H+ [periplasm] + octadecanoate (n-C18:0) [periplasm] => H+ [cytosol] + octadecanoate (n-C18:0) [cytosol] | several | - | - | -
Lead diffusion extracellular to periplasm | Lead [extracellular space] <=> Lead [periplasm] | several | - | - | -
Lead (Pb+2) ABC transporter, periplasmatic | ATP [cytosol] + H2O [cytosol] + Lead [cytosol] => ADP [cytosol] + H+ [cytosol] + Lead [periplasm] + phosphate [cytosol] | several | - | - | -
Protoheme diffusion extracellular to periplasm | Protoheme [extracellular space] <=> Protoheme [periplasm] | several | - | - | -
Heme transport via ABC system, periplasmatic | ATP [cytosol] + H2O [cytosol] + Protoheme [periplasm] => ADP [cytosol] + H+ [cytosol] + Protoheme [cytosol] + phosphate [cytosol] | several | - | - | -
L-phenylalanine diffusion extracellular to periplasm | L-phenylalanine [extracellular space] <=> L-phenylalanine [periplasm] | several | - | - | -
L-phenylalanine reversible transport via proton symport, periplasmatic | H+ [periplasm] + L-phenylalanine [periplasm] <=> H+ [cytosol] + L-phenylalanine [cytosol] | several | - | - | -
phosphate transport via ABC system, periplasmatic | ATP [cytosol] + H2O [cytosol] + phosphate [periplasm] => ADP [cytosol] + H+ [cytosol] + 2 phosphate [cytosol] | several | - | - | -
PIt6b irreversible, periplasmatic | H+ [periplasm] + phosphate [periplasm] => H+ [cytosol] + phosphate [cytosol] | several | - | - | -
PIt7ir, periplasmatic | 3 Sodium [periplasm] + phosphate [periplasm] => 3 Sodium [cytosol] + phosphate [cytosol] | several | - | - | -
hydrogenphosphate diffusion extracellular to periplasm | phosphate [extracellular space] <=> phosphate [periplasm] | several | - | - | -
(R)-Pantothenate diffusion extracellular to periplasm | (R)-Pantothenate [extracellular space] <=> (R)-Pantothenate [periplasm] | several | - | - | -
Pantothenate sodium symporter, periplasmatic | Sodium [periplasm] + (R)-Pantothenate [periplasm] => Sodium [cytosol] + (R)-Pantothenate [cytosol] | several | - | - | -
Diphosphate export via proton symport, periplasmatic | H+ [cytosol] + Diphosphate [cytosol] => H+ [periplasm] + Diphosphate [periplasm] | several | - | - | -
Diphosphate diffusion extracellular to periplasm | Diphosphate [extracellular space] <=> Diphosphate [periplasm] | several | - | - | -
Phenylpropanoate diffusion extracellular to periplasm | Phenylpropanoate [extracellular space] <=> Phenylpropanoate [periplasm] | several | - | - | -
3-phenylpropionate transport via proton symport, reversible, periplasmatic | H+ [periplasm] + Phenylpropanoate [periplasm] <=> H+ [cytosol] + Phenylpropanoate [cytosol] | several | - | - | -
L-proline diffusion extracellular to periplasm | L-proline [extracellular space] <=> L-proline [periplasm] | several | - | - | -
Transport of Proline via Pat4, periplasmatic | L-proline [periplasm] <=> L-proline [cytosol] | several | - | - | -
L-proline transport via ABC system, periplasmatic | ATP [cytosol] + H2O [cytosol] + L-proline [periplasm] => ADP [cytosol] + H+ [cytosol] + phosphate [cytosol] + L-proline [cytosol] | several | - | - | -
L proline transport in via proton symport, periplasmatic | H+ [periplasm] + L-proline [periplasm] => H+ [cytosol] + L-proline [cytosol] | several | - | - | -
Na+/Proline-L Symporter, periplasmatic | Sodium [periplasm] + L-proline [periplasm] => Sodium [cytosol] + L-proline [cytosol] | several | - | - | -
D-ribose diffusion extracellular to periplasm | D-ribose [extracellular space] <=> D-ribose [periplasm] | several | - | - | -
D-ribose transport via ABC system, periplasmatic | ATP [cytosol] + H2O [cytosol] + D-ribose [periplasm] => ADP [cytosol] + H+ [cytosol] + phosphate [cytosol] + D-ribose [cytosol] | several | 3.6.3.17 | - | -
D-ribose transport out via ABC system, periplasmatic | ATP [cytosol] + H2O [cytosol] + D-ribose [cytosol] => ADP [cytosol] + H+ [cytosol] + phosphate [cytosol] + D-ribose [periplasm] | several | - | - | -
L-Rhamnose diffusion extracellular to periplasm | L-Rhamnose [extracellular space] <=> L-Rhamnose [periplasm] | several | - | - | -
L-rhamnose transport via proton symport, periplasmatic | H+ [periplasm] + L-Rhamnose [periplasm] <=> H+ [cytosol] + L-Rhamnose [cytosol] | several | - | - | -
Salicin diffusion extracellular to periplasm | Salicin [extracellular space] <=> Salicin [periplasm] | several | - | - | -
salicin transport via PEP:Pyr PTS, periplasmatic | Phosphoenolpyruvate [cytosol] + Salicin [periplasm] => Pyruvate [cytosol] + Salicin 6-phosphate [cytosol] | several | - | - | -
D-glucitol diffusion extracellular to periplasm | D-glucitol [extracellular space] <=> D-glucitol [periplasm] | several | - | - | -
D sorbitol transport via PEPPyr PTS, periplasmatic | Phosphoenolpyruvate [cytosol] + D-glucitol [periplasm] => Pyruvate [cytosol] + D-Sorbitol 6-phosphate [cytosol] | several | - | - | -
D sorbitol transport in via proton symport, periplasmatic | H+ [periplasm] + D-glucitol [periplasm] <=> H+ [cytosol] + D-glucitol [cytosol] | several | - | - | -
D-serine diffusion extracellular to periplasm | D-serine [extracellular space] <=> D-serine [periplasm] | several | - | - | -
d_Serine transport via proton symport, periplasmatic | H+ [periplasm] + D-serine [periplasm] <=> H+ [cytosol] + D-serine [cytosol] | several | - | - | -
L-serine diffusion extracellular to periplasm | L-serine [extracellular space] <=> L-serine [periplasm] | several | - | - | -
L-serine reversible transport via proton symport, periplasmatic | H+ [periplasm] + L-serine [periplasm] <=> H+ [cytosol] + L-serine [cytosol] | several | - | - | -
Siroheme diffusion extracellular to periplasm | Siroheme [extracellular space] <=> Siroheme [periplasm] | several | - | - | -
Siroheme transport via ABC system, periplasmatic | ATP [cytosol] + H2O [cytosol] + Siroheme [periplasm] => ADP [cytosol] + H+ [cytosol] + phosphate [cytosol] + Siroheme [cytosol] | several | - | - | -
sulfate diffusion extracellular to periplasm | sulfate [extracellular space] <=> sulfate [periplasm] | several | - | - | -
sulfate transport in via proton symport, periplasmatic | H+ [periplasm] + sulfate [periplasm] <=> H+ [cytosol] + sulfate [cytosol] | several | - | - | -
sulfate transport via ABC system, periplasmatic | ATP [cytosol] + H2O [cytosol] + sulfate [periplasm] => ADP [cytosol] + H+ [cytosol] + phosphate [cytosol] + sulfate [cytosol] | several | 3.6.3.25 | - | -
Spermidine diffusion extracellular to periplasm | Spermidine [extracellular space] <=> Spermidine [periplasm] | several | - | - | -
spermidine transport via ABC system, periplasmatic | ATP [cytosol] + H2O [cytosol] + Spermidine [periplasm] => ADP [cytosol] + H+ [cytosol] + phosphate [cytosol] + Spermidine [cytosol] | several | 3.6.3.31 | - | -
spermidine excretion (cytosol to extracellular), periplasmatic | Spermidine [cytosol] => Spermidine [periplasm] | several | - | - | -
Sucrose diffusion extracellular to periplasm | Sucrose [extracellular space] <=> Sucrose [periplasm] | several | - | - | -
sucrose transport via PEP:Pyr PTS, periplasmatic | Phosphoenolpyruvate [cytosol] + Sucrose [periplasm] => Pyruvate [cytosol] + Sucrose 6-phosphate [cytosol] | several | - | - | -
Thiamin diffusion extracellular to periplasm | Thiamin [extracellular space] <=> Thiamin [periplasm] | several | - | - | -
thiamine transport via ABC system, periplasmatic | ATP [cytosol] + H2O [cytosol] + Thiamin [periplasm] => ADP [cytosol] + H+ [cytosol] + phosphate [cytosol] + Thiamin [cytosol] | several | - | - | -
L-threonine diffusion extracellular to periplasm | L-threonine [extracellular space] <=> L-threonine [periplasm] | several | - | - | -
L-threonine reversible transport via proton symport, periplasmatic | H+ [periplasm] + L-threonine [periplasm] <=> H+ [cytosol] + L-threonine [cytosol] | several | - | - | -
Thymidine diffusion extracellular to periplasm | Thymidine [extracellular space] <=> Thymidine [periplasm] | several | - | - | -
Thymidine Transport in via Proton Symport Reversible, periplasmatic | H+ [periplasm] + Thymidine [periplasm] <=> H+ [cytosol] + Thymidine [cytosol] | several | - | - | -
Trimethylamine N-oxide diffusion extracellular to periplasm | Trimethylamine N-oxide [extracellular space] <=> Trimethylamine N-oxide [periplasm] | several | - | - | -
trimethylamine diffusion extracellular to periplasm | trimethylamine [extracellular space] <=> trimethylamine [periplasm] | several | - | - | -
Trehalose diffusion extracellular to periplasm | Trehalose [extracellular space] <=> Trehalose [periplasm] | several | - | - | -
trehalose transport via PEP:Pyr PTS, periplasmatic | Phosphoenolpyruvate [cytosol] + Trehalose [periplasm] => Pyruvate [cytosol] + alpha,alpha-Trehalose 6-phosphate [cytosol] | several | 2.7.1.69 | - | -
L-tryptophan diffusion extracellular to periplasm | L-tryptophan [extracellular space] <=> L-tryptophan [periplasm] | several | - | - | -
L-tryptophan reversible transport via proton symport, periplasmatic | H+ [periplasm] + L-tryptophan [periplasm] <=> H+ [cytosol] + L-tryptophan [cytosol] | several | - | - | -
thiosulfate(2-) diffusion extracellular to periplasm | thiosulfate(2-) [extracellular space] <=> thiosulfate(2-) [periplasm] | several | - | - | -
thiosulfate transport via ABC system, periplasmatic | ATP [cytosol] + H2O [cytosol] + thiosulfate(2-) [periplasm] => ADP [cytosol] + H+ [cytosol] + phosphate [cytosol] + thiosulfate(2-) [cytosol] | several | 3.6.3.25 | - | -
tetradecanoate (n-C14:0) diffusion extracellular to periplasm | tetradecanoate (n-C14:0) [extracellular space] <=> tetradecanoate (n-C14:0) [periplasm] | several | - | - | -
Tetradecanoate transport via proton symport, periplasmatic | H+ [periplasm] + tetradecanoate (n-C14:0) [periplasm] => H+ [cytosol] + tetradecanoate (n-C14:0) [cytosol] | several | - | - | -
L-tyrosine diffusion extracellular to periplasm | L-tyrosine [extracellular space] <=> L-tyrosine [periplasm] | several | - | - | -
uracil diffusion extracellular to periplasm | uracil [extracellular space] <=> uracil [periplasm] | several | - | - | -
uracil transport in via proton symport, periplasmatic | H+ [periplasm] + uracil [periplasm] => H+ [cytosol] + uracil [cytosol] | several | - | - | -
Urea diffusion extracellular to periplasm | Urea [extracellular space] <=> Urea [periplasm] | several | - | - | -
Urea Transport via Facilitate Diffusion, periplasmatic | Urea [periplasm] <=> Urea [cytosol] | several | - | - | -
Uridine diffusion extracellular to periplasm | Uridine [extracellular space] <=> Uridine [periplasm] | several | - | - | -
Uridine Transport in via Proton Symport Reversible, periplasmatic | H+ [periplasm] + Uridine [periplasm] <=> H+ [cytosol] + Uridine [cytosol] | several | - | - | -
L-valine diffusion extracellular to periplasm | L-valine [extracellular space] <=> L-valine [periplasm] | several | - | - | -
L-valine transport via ABC system, periplasmatic | ATP [cytosol] + H2O [cytosol] + L-valine [periplasm] => ADP [cytosol] + H+ [cytosol] + phosphate [cytosol] + L-valine [cytosol] | several | - | - | -
L-valine reversible transport via proton symport, periplasmatic | H+ [periplasm] + L-valine [periplasm] <=> H+ [cytosol] + L-valine [cytosol] | several | - | - | -
Xanthine diffusion extracellular to periplasm | Xanthine [extracellular space] <=> Xanthine [periplasm] | several | - | - | -
xanthine transport in via proton symport, periplasmatic | H+ [periplasm] + Xanthine [periplasm] => H+ [cytosol] + Xanthine [cytosol] | several | - | - | -
aldehydo-D-xylose diffusion extracellular to periplasm | aldehydo-D-xylose [extracellular space] <=> aldehydo-D-xylose [periplasm] | several | - | - | -
D-Xylose Reversible Transport, periplasmatic | aldehydo-D-xylose [periplasm] <=> aldehydo-D-xylose [cytosol] | several | - | - | -
Zinc diffusion extracellular to periplasm | Zinc [extracellular space] <=> Zinc [periplasm] | several | - | - | -
zinc transport via ABC system, periplasmatic | ATP [cytosol] + H2O [cytosol] + Zinc [periplasm] => ADP [cytosol] + H+ [cytosol] + phosphate [cytosol] + Zinc [cytosol] | several | 3.6.3.5 | - | -